Lactobacillus casei UW1 (Tjmoutinho/Lactobacillus): Propanoate metabolism
Organism: Lacticaseibacillus casei UW1
6 reactions and 10 genes.
The model file names no subsystems; reactions are grouped by the subsystem or pathway that their identifiers have in BiGG, VMH, KEGG or MetaCyc, so a group may be only a fragment of its pathway.

1. 3-oxopropanoate:NADP+ oxidoreductase (CoA-malonylating), EC 1.2.1.-, 1.2.1.18, 1.2.1.75
   NADP + CoA + 3-Oxopropanoate <-> NADPH + H+ + Malonyl-CoA  (cytosol)
   Genes: 1051660_._3_._peg_._74

2. ATP:propanoate phosphotransferase, EC 2.7.2.1, 2.7.2.15
   ATP + Propionate <-> ADP + Propionyl phosphate  (cytosol)
   Genes: 1051660_._3_._peg_._1700 or 1051660_._3_._peg_._2213

3. propanoyl-CoA:phosphate propanoyltransferase, EC 2.3.1.-, 2.3.1.222, 2.3.1.8
   Phosphate + Propionyl-CoA <-> CoA + Propionyl phosphate  (cytosol)
   Genes: 1051660_._3_._peg_._982

4. (S)-Methylmalonyl-CoA hydrolase, EC 3.1.2.17
   H2O + D-methylmalonyl-CoA <-> CoA + H+ + Methylmalonate  (cytosol)
   Genes: 1051660_._3_._peg_._1995

5. 2-Hydroxybutyrate:NAD+ oxidoreductase, EC 1.1.1.27
   NAD + 2-Hydroxybutyrate <-> NADH + H+ + 2-Oxobutyrate  (cytosol)
   Genes: 1051660_._3_._peg_._1325 or 1051660_._3_._peg_._2549 or 1051660_._3_._peg_._2609 or 1051660_._3_._peg_._576

6. propanoyl-CoA:formate C-propanoyltransferase, EC 2.3.1.-, 2.3.1.54
   CoA + 2-Oxobutyrate <-> Formate + Propionyl-CoA  (cytosol)
   Genes: 1051660_._3_._peg_._1421

Genes: 1051660_._3_._peg_._1421, 1051660_._3_._peg_._74, 1051660_._3_._peg_._982, 1051660_._3_._peg_._1700, 1051660_._3_._peg_._2213, 1051660_._3_._peg_._1995, 1051660_._3_._peg_._1325, 1051660_._3_._peg_._2549, 1051660_._3_._peg_._2609, 1051660_._3_._peg_._576